Unified Creole Potato Metabolic Model (oquinterol/GEMs-Phureja-Creole): One carbon pool by folate
Organism: an organism or community that the file does not name
14 reactions and 11 genes.
The model file names no subsystems; reactions are grouped by the subsystem or pathway that their identifiers have in BiGG, VMH, KEGG or MetaCyc, so a group may be only a fragment of its pathway.

- NADP + Tetrahydrofolate <=> NADPH + H+ + Dihydrofolate in the cytosol. 5,6,7,8-Tetrahydrofolate:NADP+ oxidoreductase (EC 1.5.1.3), encoded by g24343.t1.
- NADP + Tetrahydrofolate <=> NADPH + H+ + Dihydrofolate in the m0. 5,6,7,8-Tetrahydrofolate:NADP+ oxidoreductase (EC 1.5.1.3), encoded by g24343.t1.
- ATP + Formate + Tetrahydrofolate <=> ADP + Phosphate + 10-Formyltetrahydrofolate in the cytosol. Formate:tetrahydrofolate ligase (ADP-forming) (EC 6.3.4.3), encoded by g1033.t1 or g183294.t1 or g207.t1.
- H2O + 5-10-Methenyltetrahydrofolate <=> H+ + 10-Formyltetrahydrofolate in the cytosol. 5,10-Methenyltetrahydrofolate 5-hydrolase(decyclizing) (EC 3.5.4.9), encoded by g183294.t1.
- NADP + 5-10-Methylenetetrahydrofolate <=> NADPH + 5-10-Methenyltetrahydrofolate in the d0. 5,10-methylenetetrahydrofolate:NADP+ oxidoreductase (EC 1.5.1.5), encoded by g183294.t1.
- H2O + 5-10-Methenyltetrahydrofolate <=> H+ + 10-Formyltetrahydrofolate in the d0. 5,10-Methenyltetrahydrofolate 5-hydrolase(decyclizing) (EC 3.5.4.9), encoded by g183294.t1.
- H2O + 5-10-Methenyltetrahydrofolate <=> H+ + 5-Formyltetrahydrofolate in the d0. S-Aminomethyldihydrolipoylprotein:(6S)-tetrahydrofolate (EC 2.1.2.10), encoded by g32719.t1.
- NADP + 5-10-Methylenetetrahydrofolate <=> NADPH + 5-10-Methenyltetrahydrofolate in the m0. 5,10-methylenetetrahydrofolate:NADP+ oxidoreductase (EC 1.5.1.5), encoded by g183294.t1.
- H2O + 5-10-Methenyltetrahydrofolate <=> H+ + 10-Formyltetrahydrofolate in the m0. 5,10-Methenyltetrahydrofolate 5-hydrolase(decyclizing) (EC 3.5.4.9), encoded by g183294.t1.
- H2O + 5-10-Methenyltetrahydrofolate <=> H+ + 5-Formyltetrahydrofolate in the m0. S-Aminomethyldihydrolipoylprotein:(6S)-tetrahydrofolate (EC 2.1.2.10), encoded by g32719.t1.
- ATP + 5-Formyltetrahydrofolate <=> ADP + Phosphate + 5-10-Methenyltetrahydrofolate in the m0. 5-Formyltetrahydrofolate cyclo-ligase (ADP-forming) (EC 6.3.3.2), encoded by g46766.t1 or g66029.t1 or g67642.t1.
- NAD + 5-Methyltetrahydrofolate <=> NADH + H+ + 5-10-Methylenetetrahydrofolate in the cytosol. 5-methyltetrahydrofolate:NAD+ oxidoreductase (EC 1.5.1.20), encoded by g175358.t1 or g176158.t1 or g86907.t1.
- NADP + 5-10-Methylenetetrahydrofolate <=> NADPH + 5-10-Methenyltetrahydrofolate in the cytosol. 5,10-methylenetetrahydrofolate:NADP+ oxidoreductase (EC 1.5.1.5), encoded by g183294.t1.
- H2O + 5-10-Methenyltetrahydrofolate <=> H+ + 5-Formyltetrahydrofolate in the cytosol. S-Aminomethyldihydrolipoylprotein:(6S)-tetrahydrofolate (EC 2.1.2.10), encoded by g32719.t1.

Genes: g24343.t1, g1033.t1, g183294.t1, g207.t1, g32719.t1, g46766.t1, g66029.t1, g67642.t1, g175358.t1, g176158.t1, g86907.t1